One subsystem of SRR9222348.asm1 (Gibbons-Lab/2021_microbiome_course_data), a genome-scale metabolic model of an organism or community that the file does not name: 4 reactions and 8 genes.
The model file names no subsystems; reactions are grouped by the subsystem or pathway that their identifiers have in BiGG, VMH, KEGG or MetaCyc, so a group may be only a fragment of its pathway.

1. 2-oxoglutarate synthase (rev), EC 1.2.7.3
   2-Oxoglutarate + CoA + Oxidized ferredoxin => H+ + CO2 + Reduced ferredoxin + Succinyl-CoA  (cytosol)
   Genes: k141_451_132 and k141_451_133

2. Pyruvate carboxylase, EC 6.4.1.1
   ATP + Bicarbonate + Pyruvate => ADP + H+ + Oxaloacetate + Phosphate  (cytosol)
   Genes: k141_1026_25 or k141_23_36 or k141_526_2 or (k141_1026_24 and k141_526_2)

3. Pyruvate dehydrogenase (dihydrolipoamide dehydrogenase) reversible, EC 1.8.1.4
   Dihydrolipoamide + NAD+ => H+ + Lipoamide + NADH  (cytosol)
   Genes: k141_451_11 or k141_692_23

4. Oxoglutarate dehydrogenase (lipoamide), EC 1.2.4.2
   2-Oxoglutarate + H+ + Lipoamide <=> CO2 + S Succinyldihydrolipoamide  (cytosol)

Genes: k141_451_132, k141_451_133, k141_1026_25, k141_23_36, k141_526_2, k141_1026_24, k141_451_11, k141_692_23

Subsystem: TCA cycle